Xenobiotic tolerance in an organism or community that the file does not name
Subsystem of bin_48 (msysbio/microbetag), a genome-scale metabolic model of an organism or community that the file does not name. It holds 9 reactions and 4 genes.
The model file names no subsystems; reactions are grouped by the subsystem or pathway that their identifiers have in BiGG, VMH, KEGG or MetaCyc, so a group may be only a fragment of its pathway.

reaction | equation | compartment | EC | gene rule | PMID
TNT nitroreductase 4 Hydroxylamino 2 6 dinitrotoluene | H+ + 2 NADPH + 2 4 6 Trinitrotoluene => 4 Hydroxylamino 2 6 dinitrotoluene + H2O + 2 NADP+ | cytosol | - | SCN18_26_2_15_R4_B_scaffold_34_430127_431185__ | -
2 4 6 dinitrotoluene meisenheimer dihydrideTNT derived hydroxylamines condensation | 4 Hydroxylamino 2 6 dinitrotoluene + 2 4 6 trinitrotoluene Meisenheimer dihydride complex => N N bis 3 5 dinitrotolyl amine + H2O + Nitrite | cytosol | - | none (spontaneous) | -
N N bis 3 5 dinitrotolyl  amine extrusion pump | N N bis 3 5 dinitrotolyl amine [cytosol] + H+ [periplasm] => N N bis 3 5 dinitrotolyl amine [extracellular space] + H+ [cytosol] | several | - | SCN18_26_2_15_R4_B_scaffold_116_274903_276147__ and SCN18_26_2_15_R4_B_scaffold_116_276386_279571__ and SCN18_26_2_15_R4_B_scaffold_116_279573_281156__ | -
TNT nitroreductase 2 Hydroxylamino 4 6 dinitrotoluene | H+ + 2 NADPH + 2 4 6 Trinitrotoluene => 2 Hydroxylamino 4 6 dinitrotoluene + H2O + 2 NADP+ | cytosol | - | SCN18_26_2_15_R4_B_scaffold_34_430127_431185__ | -
2 4 6 dinitrotoluene meisenheimer dihydrideTNT derived hydroxylamines condensation | 2 Hydroxylamino 4 6 dinitrotoluene + 2 4 6 trinitrotoluene Meisenheimer dihydride complex => N 2 methyl 3 5 dinitrophenyl 4 methyl 3 5 dinitroaniline + H2O + Nitrite | cytosol | - | none (spontaneous) | -
N  2 methyl 3 5 dinitrophenyl  4 methyl 3 5 dinitroaniline extrusion pump | N 2 methyl 3 5 dinitrophenyl 4 methyl 3 5 dinitroaniline [cytosol] + H+ [periplasm] => N 2 methyl 3 5 dinitrophenyl 4 methyl 3 5 dinitroaniline [extracellular space] + H+ [cytosol] | several | - | SCN18_26_2_15_R4_B_scaffold_116_274903_276147__ and SCN18_26_2_15_R4_B_scaffold_116_276386_279571__ and SCN18_26_2_15_R4_B_scaffold_116_279573_281156__ | -
TNT nitroreductase Meisenheimer monohydride complex forming | H+ + NADPH + 2 2 4 6 Trinitrotoluene => NADP+ + 2 2 4 6 Trinitrotoluene Meisenheimer monohydride complex | cytosol | - | - | -
TNT nitroreductase Meisenheimer dihydride complex forming | H+ + NADPH + 2 2 4 6 Trinitrotoluene Meisenheimer monohydride complex => NADP+ + 2 2 4 6 trinitrotoluene Meisenheimer dihydride complex | cytosol | - | - | -
2 4 6 trinitrotoluene extrusion pump | H+ [periplasm] + 2 4 6 Trinitrotoluene [cytosol] => H+ [cytosol] + 2 4 6 Trinitrotoluene [extracellular space] | several | - | SCN18_26_2_15_R4_B_scaffold_116_274903_276147__ and SCN18_26_2_15_R4_B_scaffold_116_276386_279571__ and SCN18_26_2_15_R4_B_scaffold_116_279573_281156__ | -

Genes: SCN18_26_2_15_R4_B_scaffold_116_274903_276147__, SCN18_26_2_15_R4_B_scaffold_116_276386_279571__, SCN18_26_2_15_R4_B_scaffold_116_279573_281156__, SCN18_26_2_15_R4_B_scaffold_34_430127_431185__